One subsystem of Prokaryote_Universal (emmamglass/reconstructor), a genome-scale metabolic model of an organism or community that the file does not name: 15 reactions.
The model file names no subsystems; reactions are grouped by the subsystem or pathway that their identifiers have in BiGG, VMH, KEGG or MetaCyc, so a group may be only a fragment of its pathway.

1. Methane,Quinol:Oxygen Oxidoreductase, EC 1.14.18.3
   O2 + Methane + Phytonadiol -> H2O + Methanol + Vitamin K1  (cytosol)

2. rxn46170_c
   O2 + Methane + ETR-Quinols <-> H2O + Methanol + ETR-Quinones  (cytosol)

3. Methane,Quinol:Oxygen Oxidoreductase, EC 1.14.18.3
   O2 + H+ + Quinol + Methane -> H2O + Methanol + (4-hydroxyphenyl)oxidanyl  (cytosol)

4. Methane,Quinol:Oxygen Oxidoreductase, EC 1.14.18.3
   O2 + Methane + 2-Demethylmenaquinol 8 -> H2O + Methanol + 2-Demethylmenaquinone 8  (cytosol)

5. Methane,Quinol:Oxygen Oxidoreductase, EC 1.14.18.3
   O2 + Methane + 2-[(2E,7R,11R)-3,7,11,15-tetramethylhexadec-2-en-1-yl]naphthalene-1,4-diol -> H2O + Methanol + Demethylphylloquinone  (cytosol)

6. Methane,Quinol:Oxygen Oxidoreductase, EC 1.14.18.3
   O2 + Methane + Ubiquinol-8 -> H2O + Methanol + Ubiquinone-8  (cytosol)

7. Methane,Quinol:Oxygen Oxidoreductase, EC 1.14.18.3
   O2 + Methane + 2,3-dimethoxy-5-methyl-6-[(2E,6E,10E,14E,18E,22E,26E,30E)-3,7,11,15,19,23,27,31,35-nonamethylhexatriaconta-2,6,10,14,18,22,26,30,34-nonaen-1-yl]benzene-1,4-diol -> H2O + Methanol + Ubiquinone-9  (cytosol)

8. Methane,Quinol:Oxygen Oxidoreductase, EC 1.14.18.3
   O2 + Methane + 2-[(2E,6E,10E,14E,18E,22E,26E,30E,34E)-3,7,11,15,19,23,27,31,35,39-decamethyltetraconta-2,6,10,14,18,22,26,30,34,38-decaen-1-yl]-5,6-dimethoxy-3-methylbenzene-1,4-diol -> H2O + Methanol + Ubidecarenone  (cytosol)

9. Methane,Quinol:Oxygen Oxidoreductase, EC 1.14.18.3
   O2 + Methane + Phytonadiol -> H2O + Methanol + Vitamin K1  (cytosol)

10. Methane,Quinol:Oxygen Oxidoreductase, EC 1.14.18.3
   O2 + H+ + Quinol + Methane -> H2O + Methanol + (4-hydroxyphenyl)oxidanyl  (cytosol)

11. Methane,Quinol:Oxygen Oxidoreductase, EC 1.14.18.3
   O2 + Methane + 2-Demethylmenaquinol 8 -> H2O + Methanol + 2-Demethylmenaquinone 8  (cytosol)

12. Methane,Quinol:Oxygen Oxidoreductase, EC 1.14.18.3
   O2 + Methane + 2-[(2E,7R,11R)-3,7,11,15-tetramethylhexadec-2-en-1-yl]naphthalene-1,4-diol -> H2O + Methanol + Demethylphylloquinone  (cytosol)

13. Methane,Quinol:Oxygen Oxidoreductase, EC 1.14.18.3
   O2 + Methane + Ubiquinol-8 -> H2O + Methanol + Ubiquinone-8  (cytosol)

14. Methane,Quinol:Oxygen Oxidoreductase, EC 1.14.18.3
   O2 + Methane + 2,3-dimethoxy-5-methyl-6-[(2E,6E,10E,14E,18E,22E,26E,30E)-3,7,11,15,19,23,27,31,35-nonamethylhexatriaconta-2,6,10,14,18,22,26,30,34-nonaen-1-yl]benzene-1,4-diol -> H2O + Methanol + Ubiquinone-9  (cytosol)

15. Methane,Quinol:Oxygen Oxidoreductase, EC 1.14.18.3
   O2 + Methane + 2-[(2E,6E,10E,14E,18E,22E,26E,30E,34E)-3,7,11,15,19,23,27,31,35,39-decamethyltetraconta-2,6,10,14,18,22,26,30,34,38-decaen-1-yl]-5,6-dimethoxy-3-methylbenzene-1,4-diol -> H2O + Methanol + Ubidecarenone  (cytosol)

Subsystem: methane oxidation to methanol II